complete metabolite info (LewisLabUCSD/celegans_reconciliation): Ether lipid metabolism
Organism: an organism or community that the file does not name
19 reactions and 23 genes.

1. 1-Acyl-glycerone-3-phosphate:long-chain-alcohol O-3-phospho-2-oxopropanyltransferase (RC04311)
   adhap [cytosol] + alkgp [nucleus] <=> Guanine [mitochondrion] + RNA [cytosol] + akac2gpe [cytosol]
   Genes: ads-1

2. 1-acylglycerone phosphate reductase (RC04360)
   Guanine [mitochondrion] + NADH [cytosol] + akac2gpe [cytosol] <=> alkenglyc [cytosol] + NAD+ [extracellular space]
   Genes: TBD

3. Acyl-CoA:1-alkyl-sn-glycero-3-phosphate 2-O-acyltransferase (RC04361)
   alkenglyc [cytosol] + Rtotal2coa c [cytosol] => CO2 [nucleus] + akac2gchol [cytosol]
   Genes: unknown gene

4. 1-Alkyl-2-acyl-sn-glycero-3-phosphate phosphohydrolase (RC04162)
   h_i [cytosol] + akac2gchol [cytosol] => phenanthrene [cytosol] + ak2lgchol [mitochondrion]
   Genes: F13E6.5 or F53C3.13 or T28D9.3

5. CDPethanolamine:1-alkyl-2-acylglycerol ethanolaminephosphotransferase (RC06364)
   cdpdag [cytosol] + ak2lgchol [mitochondrion] <=> Guanine [mitochondrion] + clpn_BAC [extracellular space] + akac2gp [cytosol]
   Genes: cept-1

6. alkyl acyl glycerophosphoethanolamine desaturase (RC04571)
   Guanine [mitochondrion] + NADH [cytosol] + nrdh_ox [extracellular space] + akac2gp [cytosol] <=> 2 h_i [cytosol] + NAD+ [extracellular space] + alkenac2gp [cytosol]
   Genes: unknown gene

7. O-1-Alk-1-enyl-2-acyl-sn-glycero-3-phosphoethanolamine + CMP = 1-Alkenyl-2-acylglycerol + CDP-ethanolamine (RC07384)
   Guanine [mitochondrion] + clpn_BAC [extracellular space] + alkenac2gp [cytosol] <=> cdpdag [cytosol] + alken2gpe [cytosol]
   Genes: cept-1 or F54D7.2

8. 1-Alkenyl-2-acylglycerol demand (DMN0061)
   alken2gpe =>  (cytosol)
   Genes: NA

9. Plasmenylethanolamine 2-acylhydrolase (RC07379)
   h_i [cytosol] + alkenac2gp [cytosol] => Guanine [mitochondrion] + L-Alanyl-tRNA(Ala) [mitochondrion] + R total 2 position [cytosol]
   Genes: F47A4.5 or W07A8.2

10. Lysoplasmalogen ethanolamine phosphohydrolase (RC07380)
   h_i [cytosol] + L-Alanyl-tRNA(Ala) [mitochondrion] <=> Ethanolamine [cytosol] + Guanine [mitochondrion] + alkenac2gpe [cytosol]
   Genes: T03G6.3 or C27A7.1 or C27A7.3 or F13H10.5

11. 1-(1-Alkenyl)-sn-glycerol demand (DMN0062)
   alkenac2gpe =>  (cytosol)
   Genes: NA

12. alkyl acylglycerol phosphocholine transferase (RC07389)
   CDP C9H12N3O11P2 [nucleus] + ak2lgchol [mitochondrion] <=> Guanine [mitochondrion] + clpn_BAC [extracellular space] + akac2g [cytosol]
   Genes: cept-2

13. Plasmanylcholine 2-acylhydrolase (RC07387)
   h_i [cytosol] + akac2g [cytosol] => Guanine [mitochondrion] + ak2gchol [nucleus] + R total 2 position [cytosol]
   Genes: F47A4.5 or W07A8.2

14. CDP-choline:1-alkyl-2-acetylglycerol cholinephosphotransferase (RC04321)
   CDP C9H12N3O11P2 [nucleus] + acakg [cytosol] <=> Guanine [mitochondrion] + clpn_BAC [extracellular space] + outerlps_BAC [extracellular space]
   Genes: cept-2

15. O-1-Alk-1-enyl-2-acyl-sn-glycero-3-phosphoethanolamine phosphatidohydrolase (RC07385)
   h_i [cytosol] + alkenac2gp [cytosol] <=> Electron transfer flavoprotein reduced [mitochondrion] + Guanine [mitochondrion] + alkenac2g [cytosol]
   Genes: pld-1 or (F09G2.8 or T05C3.6 or Y51A2D.13)

16. 2-Acyl-1-(1-alkenyl)-sn-glycero-3-phosphate demand (DMN0060)
   alkenac2g =>  (cytosol)
   Genes: NA

17. Platelet-activating factor acetylhydrolase (RC04452)
   h_i [cytosol] + outerlps_BAC [extracellular space] => Guanine [mitochondrion] + Acetate [cytosol] + ak2gchol [nucleus]
   Genes: ((paf-1 or paf-2) or C27A7.5) or lis-1

18. 1-Alkyl-2-acetyl-sn-glycero-3-phosphate phosphohydrolase (RC03454)
   h_i + acakgp => phenanthrene + acakg  (cytosol)
   Genes: unknown gene

19. Acetyl-CoA:1-alkyl-sn-glycero-3-phosphate 2-O-acetyltransferase (RC03455)
   alkenglyc [cytosol] + Acetyl-CoA [cytosol] => CO2 [nucleus] + acakgp [cytosol]
   Genes: unknown gene

Genes: ads-1, TBD, F13E6.5, F53C3.13, T28D9.3, cept-1, cept-2, F54D7.2, F47A4.5, W07A8.2, T03G6.3, C27A7.1, C27A7.3, F13H10.5, paf-1, paf-2, C27A7.5, lis-1, pld-1, F09G2.8, T05C3.6, Y51A2D.13, NA